AGORA2 Acinetobacter radioresistens DSM 6976: Tyrosine metabolism
Organism: Acinetobacter radioresistens DSM 6976
8 reactions and 27 genes.

reaction | equation | compartment | EC | gene rule | PMID
34DHOXPEGOX: 3, 4-Dihydroxyphenylethyleneglycol:NAD+ Oxidoreductase | 3,4-Dihydroxymandelaldehyde + proton + Nicotinamide adenine dinucleotide - reduced <=> 3,4-Dihydroxyphenylethyleneglycol + Nicotinamide adenine dinucleotide | cytosol | 1.1.1.1 | F939_RS10870 or mdh [WP_005019926.1] or WP_005023926.1 or F939_RS10765 or DOM24_RS03275 [WP_005015831.1] or F939_RS06585 or WP_005026271.1 or F939_RS04270 | -
L_AROND: Arogenate dehydrogenase (NAD+) | L-Arogenate + Nicotinamide adenine dinucleotide <=> Carbon dioxide + Nicotinamide adenine dinucleotide - reduced + L-tyrosine | cytosol | 1.3.1.43 | 981334.4.2896_23.peg | -
TYRTA: Tyrosine Transaminase | 2-Oxoglutarate + L-tyrosine <=> 3-(4-hydroxyphenyl)pyruvate + L-glutamate | cytosol | 2.6.1.1, 2.6.1.5, 2.6.1.57, 2.6.1.9 | 981334.4.1370_21.peg or 981334.4.1384_16.peg or 981334.4.1457_21.peg or 981334.4.1481_21.peg or 981334.4.1505_21.peg or 981334.4.2118_20.peg | -
34HPPOR: 4-Hydroxyphenylpyruvate:Oxygen Oxidoreductase | 3-(4-hydroxyphenyl)pyruvate + O2 => Carbon dioxide + homogentisate | cytosol | 1.13.11.27 | (F939_RS09535 or hppD [WP_005014397.1]) or (hppD [WP_005014397.1] or F939_RS09535) | -
MPTI: 3-Maleylpyruvate cis-trans-isomerase | Maleylpyruvate <=> 3-Fumarylpyruvate | cytosol | - | WP_005025552.1 or DOM24_RS00085 [WP_005017480.1] or WP_005025697.1 or DOM24_RS10365 [WP_005019015.1] | -
PPND: prephenate dehydrogenase | Nicotinamide adenine dinucleotide + Prephenate => 3-(4-hydroxyphenyl)pyruvate + Carbon dioxide + Nicotinamide adenine dinucleotide - reduced | cytosol | 1.3.1.12 | 981334.4.2896_23.peg | -
PPND2: PrephenateNADP+ oxidoreductase(decarboxylating) | Nicotinamide adenine dinucleotide phosphate + Prephenate => 3-(4-hydroxyphenyl)pyruvate + Carbon dioxide + Nicotinamide adenine dinucleotide phosphate - reduced | cytosol | 1.3.1.13 | F939_RS11875 | -
PTPT: ATP:[protein]-L-tyrosine O-phosphotransferase (receptor-type) | ATP + proton + Protein tyrosine <=> Protein Tyrosine Phosphate + ADP | cytosol | - | WP_005026075.1 or WP_005022968.1 or WP_005023994.1 or WP_005026732.1 or DOM24_RS06570 [WP_005014382.1] | -

Genes: F939_RS10870, mdh, WP_005023926.1, F939_RS10765, DOM24_RS03275, F939_RS06585, WP_005026271.1, F939_RS04270, F939_RS09535, hppD, 981334.4.2896_23.peg, WP_005025552.1, DOM24_RS00085, WP_005025697.1, DOM24_RS10365, F939_RS11875, WP_005026075.1, WP_005022968.1, WP_005023994.1, WP_005026732.1, DOM24_RS06570, 981334.4.1370_21.peg, 981334.4.1384_16.peg, 981334.4.1457_21.peg, 981334.4.1481_21.peg, 981334.4.1505_21.peg, 981334.4.2118_20.peg